One subsystem of 1262886.0 (lanl/friendlyNets), a genome-scale metabolic model of Eubacterium sp. CAG:251: 5 reactions and 3 genes.
The model file names no subsystems; reactions are grouped by the subsystem or pathway that their identifiers have in BiGG, VMH, KEGG or MetaCyc, so a group may be only a fragment of its pathway.

1. sn-Glycero-3-phosphocholine glycerophosphohydrolase, EC 3.1.4.2, 3.1.4.46
   Glycerophosphocholine + H2O → Choline + H+ + Glycerol-3-phosphate  (cytosol)
   Genes: CDC33607.1

2. sn-Glycerol-3-phosphate:NADP+ 2-oxidoreductase, EC 1.1.1.94
   NADP + Glycerol-3-phosphate ⇌ NADPH + H+ + Glycerone-phosphate  (cytosol)
   Genes: CDC33730.1

3. sn-Glycerol-3-phosphate:NAD+ 2-oxidoreductase, EC 1.1.1.8, 1.1.1.94
   NAD + Glycerol-3-phosphate ⇌ NADH + H+ + Glycerone-phosphate  (cytosol)
   Genes: CDC33730.1

4. CTP:sn-glycerol-3-phosphate cytidylyltransferase, EC 2.7.7.39
   CTP + Glycerol-3-phosphate → PPi + CDPglycerol  (cytosol)
   Genes: CDC32864.1

5. sn-Glycero-3-phosphoethanolamine glycerophosphohydrolase, EC 3.1.4.2, 3.1.4.46
   H2O + Glycerophosphoethanolamine → Aminoethanol + H+ + Glycerol-3-phosphate  (cytosol)
   Genes: CDC33607.1

Genes: CDC33730.1, CDC33607.1, CDC32864.1

Subsystem: Glycerophospholipid metabolism